One subsystem of AUG15_reduced_model_CF_ZeLa_P8_Bio144 (LewisLabUCSD/iCHO3K), a genome-scale metabolic model of an organism or community that the file does not name: 9 reactions and 20 genes.

reaction | equation | compartment | EC | gene rule | PMID
1-acylglycerol-3-phosphate O-acyltransferase 1 | rtotal2coa c + lysophosphatidic acid => CoA + phosphatidate(2-) | cytosol | - | Agpat1 or Agpat2 or Agpat3 or Agpat4 or Agpat5 or Gpat4 | -
phosphatidic acid phosphatase | h2o + phosphatidate(2-) => phosphate + Diacylglycerol | cytosol | - | Plpp3 or Plpp1 or Plpp2 or Plpp5 | -
diacylglycerol acyltransferase | Diacylglycerol + rtotal3coa c => CoA + triglyceride | cytosol | - | Dgat2 or Dgat1 | -
Triacylglycerol Lipase | h2o + triglyceride => H+ + Diacylglycerol + r total 3 position | cytosol | - | Lpl or Pnpla3 or Pnpla2 | -
lipase | h2o + Diacylglycerol => H+ + monoacylglycerol 2 + rtotal c | cytosol | - | Lipe | -
Acylglycerol Lipase | h2o + monoacylglycerol 2 => H+ + glycerol + r total 2 position | cytosol | - | Lipe | -
Glyceraldehyde oxidoreductase (NADP) | NADP+ + glycerol <=> H+ + NADPH + d-glyceraldehyde | cytosol | - | Akr1a1 or Akr1b1 or Akr1b8 | -
dihydroxyacetone phosphate acyltransferase | dihydroxyacetone phosphate + rtotalcoa c => CoA + Dihydroxyacetone phosphate acyl ester | cytosol | - | Gnpat | -
Triacylglycerol Lipase, extracellular | h2o + triglyceride => H+ + Diacylglycerol + r total 3 position | extracellular space | - | Lpl or Lipe | -

Genes: Akr1a1, Akr1b1, Akr1b8, Agpat1, Agpat2, Agpat3, Agpat4, Agpat5, Gpat4, Dgat2, Dgat1, Gnpat, Lpl, Pnpla3, Pnpla2, Lipe, Plpp3, Plpp1, Plpp2, Plpp5

Subsystem: GLYCEROLIPID METABOLISM